exchange in an organism or community that the file does not name
Subsystem of Model Exported from COBRA Toolbox (emilpaulitz/PCM), a genome-scale metabolic model of an organism or community that the file does not name. It holds 26 reactions.

reaction | equation | compartment | EC | gene rule | PMID
C00026[c]_EX | <-> alpha-Ketoglutarate, 2-Oxoglutarate [cytosol] + 5 constraint for import of oxaloacetate wrt carbon balance [chloroplast] | several | - | - | -
C00022[c]_EX | Pyruvate [cytosol] + 3 constraint for import of oxaloacetate wrt carbon balance [chloroplast] -> | several | - | - | -
Boundary reactions, cytosol, leaves the system: Adenosine 5-triphosphate; Adenosine 5-diphosphate; Glucose; Oxaloacetate; Phosphoenolpyruvate; Dihydroxyacetone phosphate; Glyceraldehyde 3-phosphate; Malate; 3-Phosphoglycerate; D-Ribulose 5-phosphate; Maltose; D-Xylulose 5-phosphate; D-Erythrose 4-phosphate; gamma-L-Glutamyl-L-cysteine; Selenohomocysteine.
Boundary reactions, cytosol, both ways: Orthophosphate; Glycolate; D-glycerate; 5,6,7,8-Tetrahydrofolate; Ammonia; Selenate.
Boundary reactions, chloroplast, leaves the system: D-Alanine; Pseudouridine; Hydrogen cyanide.